One subsystem of AGORA2 Klebsiella pneumoniae subsp pneumoniae 1084, a genome-scale metabolic model of Klebsiella pneumoniae subsp pneumoniae 1084, version 2.01: 5 reactions and 9 genes.
Reactions are grouped by the subsystem they have in other AGORA2 strains.

reaction | equation | compartment | EC | gene rule | PMID
GD1b synthase | CMP-N-acetyl-beta-neuraminate(2-) + ganglioside GM1 ⇌ CMP + GD1b + H+ | cytoplasm | - | A79E_RS20085 or WP_004144656.1 | -
GD2 synthase | N-Acetyl-D-galactosaminyl-1,4-beta-N-acetylneuraminyl-2,3-alpha-D- galactosyl-1,4-beta-D-glucosylceramide + CMP-N-acetyl-beta-neuraminate(2-) ⇌ CMP + GD2 + H+ | cytoplasm | - | WP_004144656.1 or A79E_RS20085 | -
GQ1 synthase | CMP-N-acetyl-beta-neuraminate(2-) + GT1a ⇌ CMP + GQ1 + H+ | cytoplasm | - | WP_004144656.1 or A79E_RS20085 | -
GT1b synthase | CMP-N-acetyl-beta-neuraminate(2-) + N-acetylneuraminosyl-D-galactosyl-N-acetyl-D-galactosaminyl-(N-acetylneuraminosyl)-D-galactosyl-D-glucosylceramide dianion ⇌ CMP + GT1b + H+ | cytoplasm | - | WP_004144656.1 or A79E_RS20085 | -
Sialidase, Cytosol (Neu2) | GT1b + H2O → N-acetylneuraminate + GD1b | cytoplasm | - | A79E_RS11735 or A79E_RS05865 or WP_014907084.1 or WP_015875047.1 or WP_004174521.1 or A79E_RS04425 or A79E_RS05280 | -

Subsystem: O-glycan degradation